One subsystem of AGORA2 Blautia nov ERR2221170, a genome-scale metabolic model of Blautia nov ERR2221170, version 2.01: 9 reactions and 18 genes.

- 5-amino-1-(5-phospho-D-ribosyl)imidazole + H2O => 4-Amino-5-hydroxymethyl-2-methylpyrimidine + glycolaldehyde + 0.5 O2 + phosphate in the cytosol. 4-amino-5-hydroxymethyl-2-methylpyrimidine synthetase, encoded by ERR2221170.contigs.RAST.CDS.327 or ERR2221170.contigs.RAST.CDS.3104. MetaNetX MNXR80464.
- 4-Amino-5-hydroxymethyl-2-methylpyrimidine + ATP => 4-Amino-2-methyl-5-phosphomethylpyrimidine + ADP + H+ in the cytosol. hydroxymethylpyrimidine kinase (ATP) (EC 2.7.1.49), encoded by ERR2221170.contigs.RAST.CDS.3103. MetaNetX MNXR2985.
- 4-Amino-2-methyl-5-phosphomethylpyrimidine + ATP => 2-Methyl-4-amino-5-hydroxymethylpyrimidine diphosphate + ADP in the cytosol. phosphomethylpyrimidine kinase (EC 2.7.4.7), encoded by ERR2221170.contigs.RAST.CDS.3103. MetaNetX MNXR69768.
- 2-Methyl-4-amino-5-hydroxymethylpyrimidine diphosphate + 4-Methyl-5-(2-phosphoethyl)-thiazole + H+ => Diphosphate + Thiamin monophosphate in the cytosol. thiamine-phosphate diphosphorylase (EC 2.5.1.3), encoded by ERR2221170.contigs.RAST.CDS.563 or ERR2221170.contigs.RAST.CDS.3102. MetaNetX MNXR55960.
- ATP + Thiamin monophosphate => ADP + Thiamine diphosphate in the cytosol. thiamine-phosphate kinase (EC 2.7.4.16), encoded by ERR2221170.contigs.RAST.CDS.2235.
- 5-amino-1-(5-phospho-D-ribosyl)imidazole + H2O + NAD+ => 4-Amino-2-methyl-5-phosphomethylpyrimidine + 2 Formate + 3 H+ + NADH in the cytosol. 4-amino-2-methyl-5-phosphomethylpyrimidine synthetase, no gene assigned. MetaNetX MNXR68362.
- 4-Methyl-5-(2-hydroxyethyl)-thiazole + ATP => 4-Methyl-5-(2-phosphoethyl)-thiazole + ADP + H+ in the cytosol. hydroxyethylthiazole kinase (EC 2.7.1.50), encoded by ERR2221170.contigs.RAST.CDS.564. MetaNetX MNXR2946.
- ATP + L-cysteine + 1-deoxy-D-xylulose 5-phosphate + L-tyrosine => 4-Hydroxy-benzyl alcohol + 4-Methyl-5-(2-phosphoethyl)-thiazole + L-alanine + AMP + CO2 + H2O + H+ + Diphosphate in the cytosol. thiazole phosphate synthesis, encoded by unknown gene and ERR2221170.contigs.RAST.CDS.3098 and ERR2221170.contigs.RAST.CDS.3099 and (ERR2221170.contigs.RAST.CDS.2109 or ERR2221170.contigs.RAST.CDS.110 or ERR2221170.contigs.RAST.CDS.2257 or ERR2221170.contigs.RAST.CDS.2062 or ERR2221170.contigs.RAST.CDS.128 or ERR2221170.contigs.RAST.CDS.109 or ERR2221170.contigs.RAST.CDS.2118) and ERR2221170.contigs.RAST.CDS.3097 and unknown gene. MetaNetX MNXR69971.
- ATP + Thiamin => AMP + H+ + Thiamine diphosphate in the cytosol. Thiamin Pyrophosphokinase (Ec 2.7.6.2), encoded by ERR2221170.contigs.RAST.CDS.1294. KEGG R00619; MetaNetX MNXR104886.

Subsystem: Thiamine metabolism